AGORA2 Escherichia coli UMN026: Sulfur metabolism
Organism: Escherichia coli UMN026
7 reactions and 9 genes.

1. Sulfate adenyltransferase (SADT2), EC 2.7.7.4
   ATP + GTP + Water + sulfate -> 5-adenylyl sulfate(2-) + GDP + hydrogenphosphate + Diphosphate  (cytosol)
   Genes: ECUMN_3075 and ECUMN_3076

2. Taurine dioxygenase (TAUDO), EC 1.14.11.17
   2-Oxoglutarate + O2 + Taurine -> Aminoacetaldehyde + Carbon dioxide + proton + Sulfite + Succinate  (cytosol)
   Genes: ECUMN_0408

3. sulfite reductase (NADPH2) (SULRi), EC 1.8.1.2
   5 proton + 3 Nicotinamide adenine dinucleotide phosphate - reduced + Sulfite -> 3 Water + Hydrogen sulfide + 3 Nicotinamide adenine dinucleotide phosphate  (cytosol)
   Genes: 585056.7.3268_14.peg or 585056.7.3269_15.peg

4. Thiosulfate Sulfurtransferase (THSFST), EC 2.8.1.1
   hydrogen cyanide + thiosulfate(2-) <-> proton + Sulfite + thiocyanate  (cytosol)
   Genes: ECUMN_3883

5. FMN-dependent monooxygenase taurine (TFMO2)
   Reduced FMN + O2 + Taurine -> Aminoacetaldehyde + FMN + Water + proton + Sulfite  (cytosol)
   Genes: ECUMN_1131

6. AMP,sulfite:thioredoxin-disulfide oxidoreductase(adenosine-5-phosphosulfate-forming) (PAAMOR), EC 1.8.4.10
   Water + Phosphoadenosine phosphosulfate + Reduced thioredoxin -> AMP + 2 proton + hydrogenphosphate + Sulfite + Oxidized thioredoxin  (cytosol)
   Genes: unknown gene and ECUMN_3090

7. Thioredoxin reductase (EC 1.8.1.9) (TRDRr)
   proton + Nicotinamide adenine dinucleotide phosphate - reduced + Oxidized thioredoxin <-> Nicotinamide adenine dinucleotide phosphate + Reduced thioredoxin  (cytosol)
   Genes: ECUMN_1083

Genes: ECUMN_3090, ECUMN_3075, ECUMN_3076, 585056.7.3268_14.peg, 585056.7.3269_15.peg, ECUMN_0408, ECUMN_1131, ECUMN_3883, ECUMN_1083